Cardiolipin Biosynthesis CL(a-13:0/a-15:0/i-18:0/i-14:0)[rac] (SMP0412802)

Organism: Mus musculus
Category: Metabolite Pathway / Metabolic

Description
Cardiolipin (CL) is an important component of the inner mitochondrial membrane where it constitutes about 20% of the total lipid composition. It is essential for the optimal function of numerous enzymes that are involved in mitochondrial energy metabolism (Wikipedia). Cardiolipin biosynthesis occurs mainly in the mitochondria, but there also exists an alternative synthesis route for CDP-diacylglycerol that takes place in the endoplasmic reticulum. This second route may supplement this pathway. All membrane-localized enzymes are coloured dark green in the image. First, dihydroxyacetone phosphate (or glycerone phosphate) from glycolysis is used by the cytosolic enzyme glycerol-3-phosphate dehydrogenase [NAD(+)] to synthesize sn-glycerol 3-phosphate. Second, the mitochondrial outer membrane enzyme glycerol-3-phosphate acyltransferase esterifies an acyl-group to the sn-1 position of sn-glycerol 3-phosphate to form 1-acyl-sn-glycerol 3-phosphate (lysophosphatidic acid or LPA). Third, the enzyme 1-acyl-sn-glycerol-3-phosphate acyltransferase converts LPA into phosphatidic acid (PA or 1,2-diacyl-sn-glycerol 3-phosphate) by esterifying an acyl-group to the sn-2 position of the glycerol backbone. PA is then transferred to the inner mitochondrial membrane to continue cardiolipin synthesis. Fourth, magnesium-dependent phosphatidate cytidylyltransferase catalyzes the conversion of PA into CDP-diacylglycerol. Fifth, CDP-diacylglycerol--glycerol-3-phosphate 3-phosphatidyltransferase synthesizes phosphatidylglycerophosphate (PGP). Sixth, phosphatidylglycerophosphatase and protein-tyrosine phosphatase dephosphorylates PGP to form phosphatidylglycerol (PG). Last, cardiolipin synthase catalyzes the synthesis of cardiolipin by transferring a phosphatidyl group from a second CDP-diacylglycerol to PG. It requires a divalent metal cation cofactor.

Proteins
Glycerol-3-phosphate dehydrogenase [NAD(+)], cytoplasmic (Gpd1, P13707); Glycerol-3-phosphate dehydrogenase [NAD(+)], cytoplasmic (Gpd1, Q5DTS5); 1-Acyl-sn-glycerol-3-phosphate acyltransferase epsilon (Agpat5, Q9D1E8); 1-acyl-sn-glycerol-3-phosphate acyltransferase epsilon (Agpat5, Q8CGN6); Phosphatidate cytidylyltransferase 2 (Cds2, Q99L43); Phosphatidate cytidylyltransferase 2 (Cds2, Q6NSU1); CDP-diacylglycerol--glycerol-3-phosphate 3-phosphatidyltransferase, mitochondrial (Pgs1, Q8BHF7); CDP-diacylglycerol--glycerol-3-phosphate 3-phosphatidyltransferase, mitochondrial (Pgs1, Q8R4R7); Phosphatidylglycerophosphatase and protein-tyrosine phosphatase 1 (Ptpmt1, Q66GT5); Phosphatidylglycerophosphatase and protein-tyrosine phosphatase 1 (Ptpmt1, Q9D622); Glycerol-3-phosphate acyltransferase; Cardiolipin synthase

Genes in the diagram
Gpam, Crls1

Metabolites
Anteisopentadecanoyl-CoA; Anteisotridecanoyl-CoA; CDP-DG(a-13:0/a-15:0); CDP-DG(i-18:0/i-14:0); Coenzyme A; Cytidine monophosphate; Cytidine triphosphate; Dihydroxyacetone phosphate; Glycerol 3-phosphate; Hydrogen Ion; LysoPA(a-13:0/0:0); NAD; NADH; PA(a-13:0/a-15:0); PG(16:0/16:0); PGP(a-13:0/a-15:0); Phosphate; Pyrophosphate; Water

Reactions among these elements
1. Dihydroxyacetone phosphate + NADH => Glycerol 3-phosphate + NAD; catalysed by Glycerol-3-phosphate dehydrogenase [NAD(+)], cytoplasmic (Gpd1)
2. Anteisotridecanoyl-CoA + Glycerol 3-phosphate => Coenzyme A + LysoPA(a-13:0/0:0); catalysed by Glycerol-3-phosphate acyltransferase
3. LysoPA(a-13:0/0:0) + Anteisopentadecanoyl-CoA => PA(a-13:0/a-15:0) + Coenzyme A; catalysed by 1-Acyl-sn-glycerol-3-phosphate acyltransferase epsilon
4. Cytidine triphosphate + PA(a-13:0/a-15:0) => Pyrophosphate + CDP-DG(a-13:0/a-15:0); catalysed by Phosphatidate cytidylyltransferase 2
5. CDP-DG(a-13:0/a-15:0) + Glycerol 3-phosphate => PGP(a-13:0/a-15:0) + Cytidine monophosphate; catalysed by CDP-diacylglycerol--glycerol-3-phosphate 3-phosphatidyltransferase, mitochondrial

References
PMID 3027100, PMID 3755721, PMID 3015943, PMID 1721057, PMID 16682971, PMID 16141072